AGORA2 Escherichia coli O104 H4 str 11 4404: Nucleotide interconversion
Organism: Escherichia coli O104 H4 str 11 4404
86 reactions and 74 genes.

1. 2,3-Cyclic UMP 3-nucleotidohydrolase (23PDE2), EC 3.1.4.16
   2,3-cyclic UMP(1-) + H2O → 3-UMP(2-) + H+  (cytosol)
   Genes: EUHG_RS10460
   MetaNetX MNXR34

2. 2,3-Cyclic CMP 3-nucleotidohydrolase (23PDE4), EC 3.1.4.16
   2,3-Cyclic CMP + H2O → 3-cmp + H+  (cytosol)
   Genes: EUHG_RS10460
   MetaNetX MNXR35

3. 2,3-Cyclic AMP 3-nucleotidohydrolase (23PDE7), EC 3.1.4.16
   2,3-Cyclic AMP + H2O → 3-AMP(2-) + H+  (cytosol)
   Genes: EUHG_RS10460
   MetaNetX MNXR36

4. 2,3-Cyclic GMP 3-nucleotidohydrolase (23PDE9), EC 3.1.4.16
   2,3-Cyclic GMP + H2O → 3-GMP + H+  (cytosol)
   Genes: EUHG_RS10460
   MetaNetX MNXR37

5. Adenylate Kinase (ADK1), EC 2.7.4.3
   AMP + ATP ⇌ 2 ADP  (cytosol)
   Genes: 1068614.3.3812_17.peg
   Rhea 12976; KEGG R00127; MetaNetX MNXR95450

6. Adentylate Kinase (GTP) (ADK3), EC 2.7.4.10, 2.7.4.4
   AMP + GTP ⇌ ADP + GDP  (cytosol)
   Genes: 1068614.3.3812_17.peg
   MetaNetX MNXR95452

7. Adenylate Cyclase (ADNCYC), EC 4.6.1.1
   ATP → 3,5-cyclic AMP(1-) + Diphosphate  (cytosol)
   Genes: (WP_000281680.1 or EUHG_RS16760 or EUHG_RS12695) or (WP_000281680.1 or EUHG_RS16760 or EUHG_RS12695)
   Rhea 15392; KEGG R00089; MetaNetX MNXR95444

8. 3, 5-Cyclic-Nucleotide Phosphodiesterase (PDE1), EC 3.1.4.17, 3.1.4.53
   3,5-cyclic AMP(1-) + H2O → AMP + H+  (cytosol)
   Genes: EUHG_RS16860
   Rhea 25280; KEGG R00191; MetaNetX MNXR95886

9. ADPribose Diphosphatase (ADPRDP), EC 3.6.1.13
   ADPribose + H2O → AMP + 2 H+ + alpha-D-Ribose 5-phosphate  (cytosol)
   Genes: WP_000917117.1 or EUHG_RS16850
   MetaNetX MNXR95480

10. AMP nucleosidase (AMPN), EC 3.2.2.4
   AMP + H2O → Adenine + alpha-D-Ribose 5-phosphate  (cytosol)
   Genes: EUHG_RS22450 or WP_001060231.1
   MetaNetX MNXR68363

11. adenine deaminase (ADD), EC 3.5.4.2
   Adenine + H2O + H+ → Hypoxanthine + Ammonium  (cytosol)
   Genes: EUHG_RS13410 or WP_001065695.1
   Rhea 23691; KEGG R01244; MetaNetX MNXR95443

12. hypoxanthine dehydrogenase (HXAND), EC 1.17.1.4
   H2O + Hypoxanthine + NAD+ → H+ + NADH + Xanthine  (cytosol)
   Genes: EUHG_RS08070 or EUHG_RS18080 or EUHG_RS18075 or EUHG_RS18070
   Rhea 24673; KEGG R01768; MetaNetX MNXR100747

13. Purine-Nucleoside Phosphorylase (Xanthosine) (PUNP7), EC 2.4.2.-, 2.4.2.1
   phosphate + xanthosine ⇌ alpha-D-Ribose 1-phosphate + Xanthine  (cytosol)
   Genes: EUHG_RS09615 or EUHG_RS20265 or (WP_000084573.1 or WP_000224877.1)
   Rhea 27641; KEGG R02297; MetaNetX MNXR103349

14. Purine-Nucleoside Phosphorylase (Adenosine) (PUNP1), EC 2.4.2.1
   Adenosine + phosphate ⇌ Adenine + alpha-D-Ribose 1-phosphate  (cytosol)
   Genes: EUHG_RS09615 or EUHG_RS20265 or (WP_000224877.1 or WP_000084573.1)
   Rhea 27645; KEGG R01561; MetaNetX MNXR103343

15. Ap4A hydrolase (AP4AH), EC 3.6.1.41
   P(1),P(4)-bis(5-adenosyl) tetraphosphate(4-) + H2O → 2 ADP + 2 H+  (cytosol)
   Genes: EUHG_RS09305
   MetaNetX MNXR734

16. 3, 5-Bisphosphate Nucleotidase (BPNT), EC 3.1.3.7, 3.1.3.97
   H2O + adenosine 3,5-bismonophosphate(4-) → AMP + phosphate  (cytosol)
   Genes: EUHG_RS10455
   Rhea 10043; KEGG R00188; MetaNetX MNXR96321

17. 3,5-Cyclic-nucleotide 5-nucleotidohydrolase (CNNH)
   3,5-Cyclic nucleotide + H2O ⇌ Nucleoside 5-phosphate  (cytosol)
   Genes: EUHG_RS16860

18. ATPcytidine 5-Phosphotransferase (CYTDK1), EC 2.7.1.213, 2.7.1.48
   ATP + Cytidine → ADP + CMP + H+  (cytosol)
   Genes: EUHG_RS21960 or WP_001295424.1 or (EUHG_RS18430 or WP_000808376.1)
   Rhea 24677; KEGG R00513; MetaNetX MNXR97041

19. cytidine kinase (GTP) (CYTDK2), EC 2.7.1.213, 2.7.1.48
   Cytidine + GTP → CMP + GDP + H+  (cytosol)
   Genes: EUHG_RS21960 or WP_001295424.1 or (EUHG_RS18430 or WP_000808376.1)
   Rhea 28165; KEGG R00517; MetaNetX MNXR97042

20. Cytidylate Kinase (CMP) (CYTK1), EC 2.7.4.14, 2.7.4.25
   ATP + CMP ⇌ ADP + CDP  (cytosol)
   Genes: WP_000125016.1 or EUHG_RS04875
   Rhea 11603; KEGG R00512; MetaNetX MNXR97047

21. adenylate kinase (CTP) (ADK5)
   AMP + CTP ⇌ ADP + CDP  (cytosol)
   Genes: 1068614.3.3812_17.peg

22. Nucleoside-Diphosphate Kinase (ATP:CDP) (NDPK3), EC 2.7.4.6
   ATP + CDP ⇌ ADP + CTP  (cytosol)
   Genes: EUHG_RS19730 or WP_000963837.1
   Rhea 25240; KEGG R00570; MetaNetX MNXR101936

23. dCTP deaminase (DCTPD2), EC 3.5.4.13
   CTP + H2O + H+ → Ammonium + UTP  (cytosol)
   Genes: EUHG_RS21965 or WP_001234767.1
   MetaNetX MNXR82167

24. CTP Synthase (NH3) (CTPS1), EC 6.3.4.2
   ATP + Ammonium + UTP → ADP + CTP + 2 H+ + phosphate  (cytosol)
   Genes: EUHG_RS18535 or (EUHG_RS16170 or WP_000207685.1)
   Rhea 16600; KEGG R00571; MetaNetX MNXR96944

25. ribonucleoside-triphosphate reductase (CTP) (RNTR3), EC 1.17.4.2
   CTP + Reduced thioredoxin → dCTP + H2O + Oxidized thioredoxin  (cytosol)
   Genes: EUHG_RS10350
   KEGG R02022; MetaNetX MNXR104076

26. adenylate kinase (dCTP) (ADK8)
   AMP + dCTP ⇌ ADP + dCDP  (cytosol)
   Genes: 1068614.3.3812_17.peg

27. Cytidylate Kinase (dCMP) (CYTK2), EC 2.7.4.13, 2.7.4.14, 2.7.4.25
   ATP + dCMP ⇌ ADP + dCDP  (cytosol)
   Genes: WP_000125016.1 or EUHG_RS04875
   Rhea 25097; KEGG R01665; MetaNetX MNXR97053

28. Nucleoside-Diphosphate Kinase (ATP:dCDP) (NDPK7), EC 2.7.4.6
   ATP + dCDP ⇌ ADP + dCTP  (cytosol)
   Genes: EUHG_RS19730 or WP_000963837.1
   Rhea 27681; KEGG R02326; MetaNetX MNXR101939

29. dCTP deaminase (DCTPD), EC 3.5.4.13
   dCTP + H2O + H+ → dUTP + Ammonium  (cytosol)
   Genes: WP_001234767.1 or EUHG_RS21965
   Rhea 22683; KEGG R02325; MetaNetX MNXR97201

30. adenylate kinase (dUTP) (ADK11)
   AMP + dUTP ⇌ ADP + dUDP  (cytosol)
   Genes: 1068614.3.3812_17.peg

31. Nucleoside-Diphosphate Kinase (ATP:dUDP) (NDPK6), EC 2.7.4.6
   ATP + dUDP ⇌ ADP + dUTP  (cytosol)
   Genes: EUHG_RS19730 or WP_000963837.1
   Rhea 28585; KEGG R02331; MetaNetX MNXR101938

32. ATP:dUMP Phosphotransferase (URIDK3), EC 3.2.1.18
   ATP + dUMP ⇌ ADP + dUDP  (cytosol)
   Genes: EUHG_RS13750 or WP_001295237.1 or EUHG_RS11225
   MetaNetX MNXR70065

33. UTPcytidine 5-phosphotransferase (CYTDK4), EC 2.7.1.48
   Cytidine + UTP → CMP + H+ + UDP  (cytosol)
   Genes: EUHG_RS21960 or WP_001295424.1 or (WP_000808376.1 or EUHG_RS18430)
   MetaNetX MNXR73672

34. Nucleoside-Diphosphate Kinase (ATP:UDP) (NDPK2), EC 2.7.4.6
   ATP + UDP ⇌ ADP + UTP  (cytosol)
   Genes: 1068614.3.1142_16.peg
   Rhea 25101; KEGG R00156; MetaNetX MNXR101935

35. ribonucleoside-triphosphate reductase (UTP) (RNTR4), EC 1.17.4.2
   Reduced thioredoxin + UTP → dUTP + H2O + Oxidized thioredoxin  (cytosol)
   Genes: EUHG_RS10350
   KEGG R02023; MetaNetX MNXR104079

36. Uridine triphosphate:AMP phosphotransferase (UTPATPT), EC 2.7.4.10
   AMP + UTP ⇌ ADP + UDP  (cytosol)
   Genes: 1068614.3.3812_17.peg
   MetaNetX MNXR73615

37. Ribonucleoside-Diphosphate Reductase (CDP) (RNDR3), EC 1.17.4.1
   CDP + Reduced thioredoxin → dCDP + H2O + Oxidized thioredoxin  (cytosol)
   Genes: EUHG_RS21180 or (EUHG_RS19100 and EUHG_RS19090 and EUHG_RS19095) or EUHG_RS21185
   KEGG R02024; MetaNetX MNXR104064

38. Deoxyguanylate Kinase (dGMP:ATP) (DGK1), EC 2.7.4.12, 2.7.4.13, 2.7.4.8
   ATP + dGMP ⇌ ADP + dGDP  (cytosol)
   Genes: (EUHG_RS11225 or EUHG_RS13750 or WP_001295237.1) or (EUHG_RS13750 or WP_001295237.1 or EUHG_RS11225)
   Rhea 12700; KEGG R02090; MetaNetX MNXR97320

39. adenylate kinase (dGTP) (ADK9)
   AMP + dGTP ⇌ ADP + dGDP  (cytosol)
   Genes: 1068614.3.3812_17.peg

40. Nucleoside-Diphosphate Kinase (ATP:dGDP) (NDPK5), EC 2.7.4.6
   ATP + dGDP ⇌ ADP + dGTP  (cytosol)
   Genes: EUHG_RS19730 or WP_000963837.1
   Rhea 27693; KEGG R01857; MetaNetX MNXR96118

41. Nucleoside triphosphate tripolyhydrolase (NTPTP1), EC 3.1.5.1
   dGTP + H2O → Deoxyguanosine + triphosphate(5-)  (cytosol)
   Genes: WP_000057094.1
   MetaNetX MNXR69563

42. adenylate kinase (Inorganic triphosphate) (ADK2), EC 2.7.4.3
   AMP + triphosphate(5-) ⇌ ADP + Diphosphate  (cytosol)
   Genes: WP_001220233.1 or EUHG_RS07175
   MetaNetX MNXR480

43. Deoxyuridine Kinase (ATP:Deoxyuridine) (DURIK1), EC 2.7.1.145, 2.7.1.21
   ATP + Deoxyuridine → ADP + dUMP + H+  (cytosol)
   Genes: (WP_000068079.1 or EUHG_RS02660) or WP_001173673.1
   Rhea 28209; KEGG R02099; MetaNetX MNXR97817

44. Thymidylate Synthase (TMDS), EC 2.1.1.45
   dUMP + 5,10-Methylenetetrahydrofolate → 7,8-Dihydrofolate + dTMP  (cytosol)
   Genes: 1068614.3.1448_20.peg
   KEGG R02101; MetaNetX MNXR104889

45. DTMP Kinase (DTMPK), EC 2.7.4.12, 2.7.4.13, 2.7.4.9
   ATP + dTMP → ADP + dTDP  (cytosol)
   Genes: EUHG_RS03245 or WP_001257000.1
   Rhea 13520; KEGG R02094; MetaNetX MNXR97804

46. adenylate kinase (dTTP) (ADK10)
   AMP + dTTP ⇌ ADP + dTDP  (cytosol)
   Genes: 1068614.3.3812_17.peg

47. Nucleoside-Diphosphate Kinase (ATP:dTDP) (NDPK4), EC 2.7.4.6
   ATP + dTDP ⇌ ADP + dTTP  (cytosol)
   Genes: EUHG_RS19730 or WP_000963837.1
   Rhea 27685; KEGG R02093; MetaNetX MNXR101937

48. Deoxyuridine Phosphorylase (DURIPP), EC 2.4.2.1, 2.4.2.2, 2.4.2.3, 2.4.2.4
   Deoxyuridine + phosphate ⇌ 2-Deoxy-D-ribose 1-phosphate + uracil  (cytosol)
   Genes: EUHG_RS09615 or (WP_000224877.1 or WP_000084573.1)
   Rhea 22827; KEGG R02484; MetaNetX MNXR97818

49. guanosine-5-triphosphate,3-diphosphate diphosphatase (GTPDPDP), EC 3.6.1.40
   Guanosine 3-diphosphate 5-triphosphate + H2O → H+ + phosphate + Guanosine 3,5-bis(diphosphate)  (cytosol)
   Genes: WP_001384924.1 or EUHG_RS12835
   MetaNetX MNXR69191

50. guanosine-3,5-bis(diphosphate) 3-diphosphatase (PPGPPDP), EC 3.1.7.2
   H2O + Guanosine 3,5-bis(diphosphate) → GDP + Diphosphate  (cytosol)
   Genes: EUHG_RS18515 or EUHG_RS13740
   MetaNetX MNXR69771

51. Inosine hydrolase (INSH), EC 3.2.2.8
   H2O + Inosine → Hypoxanthine + D-ribose  (cytosol)
   Genes: EUHG_RS21510 or EUHG_RS09405
   MetaNetX MNXR69281

52. Nucleoside-Diphosphate Kinase (ATP:GDP) (NDPK1), EC 2.7.4.6
   ATP + GDP ⇌ ADP + GTP  (cytosol)
   Genes: EUHG_RS19730 or WP_000963837.1
   Rhea 27689; KEGG R00330; MetaNetX MNXR96119

53. Nucleoside-Diphosphate Kinase (ATP:DIDP) (NDPK10), EC 2.7.4.6
   ATP + dIDP ⇌ ADP + dITP(4-)  (cytosol)
   Genes: WP_000963837.1
   Rhea 30942; KEGG R03530; MetaNetX MNXR101934

54. ATP:nucleoside-phosphate phosphotransferase (NPPH)
   ATP + Nucleoside phosphate ⇌ ADP + Nucleoside diphosphate  (cytosol)
   Genes: EUHG_RS11225 or EUHG_RS13750 or WP_001295237.1

55. 5-Nucleotidase (dAMP) (NTD6), EC 3.1.3.5, 3.1.3.89
   dAMP(2-) + H2O → 2-deoxyadenosine + phosphate  (cytosol)
   Genes: EUHG_RS07145
   Rhea 29374; KEGG R02088; MetaNetX MNXR102036

56. Deoxyadenosine Deaminase (DADA), EC 3.5.4.4
   2-deoxyadenosine + H2O + H+ → Deoxyinosine + Ammonium  (cytosol)
   Genes: EUHG_RS24865 or WP_000567490.1
   Rhea 28193; KEGG R02556; MetaNetX MNXR97076

57. 5-Nucleotidase (AMP) (NTD7), EC 3.1.3.5
   AMP + H2O → Adenosine + phosphate  (cytosol)
   Genes: EUHG_RS07145
   Rhea 29378; KEGG R00183; MetaNetX MNXR102037

58. Adenosine Kinase (ADNK1), EC 2.7.1.20, 2.7.1.74
   Adenosine + ATP → ADP + AMP + H+  (cytosol)
   Genes: WP_001269527.1 or EUHG_RS09055
   Rhea 20827; KEGG R00185; MetaNetX MNXR95456

59. 5-Nucleotidase (dGMP) (NTD8), EC 3.1.3.5, 3.1.3.89
   dGMP + H2O → Deoxyguanosine + phosphate  (cytosol)
   Genes: EUHG_RS07145
   Rhea 29382; KEGG R01968; MetaNetX MNXR102038

60. 3, 5-Cyclic-Nucleotide Phosphodiesterase (PDE4), EC 3.1.4.17, 3.1.4.35
   3,5-cyclic GMP(1-) + H2O → GMP + H+  (cytosol)
   Genes: EUHG_RS16860
   Rhea 16960; KEGG R01234; MetaNetX MNXR100078

61. Guanylate Kinase (GMP:ATP) (GK1), EC 2.7.4.8
   ATP + GMP ⇌ ADP + GDP  (cytosol)
   Genes: (EUHG_RS13750 or WP_001295237.1 or EUHG_RS11225) or (EUHG_RS13750 or WP_001295237.1 or EUHG_RS11225)
   Rhea 20783; KEGG R00332; MetaNetX MNXR100144

62. guanylate kinase (GMPdATP) (GK2), EC 2.7.4.8
   dATP + GMP ⇌ dADP + GDP  (cytosol)
   Genes: EUHG_RS11225 or EUHG_RS13750 or WP_001295237.1
   MetaNetX MNXR69139

63. adenylate kinase (dATP) (ADK7)
   AMP + dATP ⇌ ADP + dADP  (cytosol)
   Genes: 1068614.3.3812_17.peg

64. Nucleoside-Diphosphate Kinase (ATP:dADP) (NDPK8), EC 2.7.4.6
   ATP + dADP ⇌ ADP + dATP  (cytosol)
   Genes: EUHG_RS19730 or WP_000963837.1
   Rhea 27677; KEGG R01137; MetaNetX MNXR101940

65. ATP:AMP Phosphotransferase Ec:2.7.4.11 (r0345)
   ATP + dAMP(2-) ⇌ ADP + dADP  (cytosol)
   Genes: WP_001220233.1 or EUHG_RS07175
   MetaNetX MNXR68634

66. GMP Reductase (GMPR), EC 1.7.1.7
   GMP + 2 H+ + NADPH → IMP + NADP+ + Ammonium  (cytosol)
   Genes: 1068614.3.3408.peg
   Rhea 17188; KEGG R01134; MetaNetX MNXR100382

67. Adenylosuccinate Synthase (ADSS), EC 6.3.4.4
   L-aspartate + GTP + IMP → N6-(1,2-Dicarboxyethyl)-AMP + GDP + 2 H+ + phosphate  (cytosol)
   Genes: 1068614.3.3049.peg
   Rhea 15756; KEGG R01135; MetaNetX MNXR95495

68. IMP Dehydrogenase (IMPD), EC 1.1.1.205
   H2O + IMP + NAD+ → H+ + NADH + Xanthosine 5-phosphate  (cytosol)
   Genes: 1068614.3.1130_19.peg
   Rhea 11711; KEGG R01130; MetaNetX MNXR100830

69. GMP Synthase (GMPS2), EC 6.3.5.2
   ATP + L-glutamine + H2O + Xanthosine 5-phosphate → AMP + L-glutamate + GMP + 2 H+ + Diphosphate  (cytosol)
   Genes: 1068614.3.1131_17.peg
   Rhea 11683; KEGG R01231; MetaNetX MNXR100384

70. 5-Nucleotidase (GMP) (NTD9), EC 3.1.3.5
   GMP + H2O → Guanosine + phosphate  (cytosol)
   Genes: EUHG_RS07145
   Rhea 27717; KEGG R01227; MetaNetX MNXR100381

71. Guanosine ribohydrolase (GNNUC), EC 3.2.2.1
   Guanosine + H2O → Guanine + D-ribose  (cytosol)
   Genes: EUHG_RS21510 or EUHG_RS09405
   MetaNetX MNXR69180

72. guanosine kinase (GSNK), EC 2.7.1.73
   ATP + Guanosine → ADP + GMP + H+  (cytosol)
   Genes: EUHG_RS07160
   MetaNetX MNXR2817

73. Guanosine Aminohydrolase (r1384), EC 3.5.4.15
   Guanosine + H2O + H+ ⇌ Ammonium + xanthosine  (cytosol)
   Genes: EUHG_RS22150
   KEGG R02145; MetaNetX MNXR105466

74. Xanthosine hydrolase (XTSNH), EC 3.2.2.8
   H2O + xanthosine → D-ribose + Xanthine  (cytosol)
   Genes: EUHG_RS09405 or EUHG_RS21510
   MetaNetX MNXR70077

75. 5-Nucleotidase (XMP) (NTD10), EC 3.1.3.5
   H2O + Xanthosine 5-phosphate → phosphate + xanthosine  (cytosol)
   Genes: EUHG_RS07145
   Rhea 28533; KEGG R02719; MetaNetX MNXR102029

76. Ribonucleoside-Diphosphate Reductase (ADP) (RNDR1), EC 1.17.4.1
   ADP + Reduced thioredoxin → dADP + H2O + Oxidized thioredoxin  (cytosol)
   Genes: EUHG_RS21180 or (EUHG_RS19090 and EUHG_RS19100 and EUHG_RS19095) or EUHG_RS21185
   KEGG R02017; MetaNetX MNXR104060

77. Ribonucleoside-Diphosphate Reductase (GDP) (RNDR2), EC 1.17.4.1
   GDP + Reduced thioredoxin → dGDP + H2O + Oxidized thioredoxin  (cytosol)
   Genes: EUHG_RS21180 or (EUHG_RS19100 and EUHG_RS19090 and EUHG_RS19095) or EUHG_RS21185
   KEGG R02019; MetaNetX MNXR104062

78. Ribonucleoside-Diphosphate Reductase (UDP) (RNDR4), EC 1.17.4.1
   Reduced thioredoxin + UDP → dUDP + H2O + Oxidized thioredoxin  (cytosol)
   Genes: EUHG_RS21180 or (EUHG_RS19095 and EUHG_RS19100 and EUHG_RS19090) or EUHG_RS21185
   KEGG R02018; MetaNetX MNXR104066

79. ribonucleoside-triphosphate reductase (ATP) (RNTR1), EC 1.17.4.2
   ATP + Reduced thioredoxin → dATP + H2O + Oxidized thioredoxin  (cytosol)
   Genes: EUHG_RS10350
   KEGG R02014; MetaNetX MNXR104070

80. ribonucleoside-triphosphate reductase (GTP) (RNTR2), EC 1.17.4.2
   GTP + Reduced thioredoxin → dGTP + H2O + Oxidized thioredoxin  (cytosol)
   Genes: EUHG_RS10350
   KEGG R02020; MetaNetX MNXR104073

81. Sulfate Adenylyltransferase (SADT), EC 2.7.7.4
   ATP + H+ + sulfate → 5-adenylyl sulfate(2-) + Diphosphate  (cytosol)
   Genes: 1068614.3.1362_9.peg or 1068614.3.1363_10.peg
   KEGG R00529; MetaNetX MNXR104240

82. Adenylyl-Sulfate Kinase (ADSK), EC 2.7.1.25
   5-adenylyl sulfate(2-) + ATP → ADP + H+ + Phosphoadenosine phosphosulfate  (cytosol)
   Genes: 1068614.3.1361.peg
   Rhea 24155; KEGG R00509; MetaNetX MNXR95159

83. Thymidine Kinase (ATP:Thymidine) (TMDK1), EC 2.7.1.145, 2.7.1.21
   ATP + Thymidine → ADP + dTMP + H+  (cytosol)
   Genes: (EUHG_RS02660 or WP_000068079.1) or WP_001173673.1
   KEGG R01567; MetaNetX MNXR104885

84. UMP Kinase (UMPK), EC 2.7.4.14, 2.7.4.22, 2.7.4.4
   ATP + UMP ⇌ ADP + UDP  (cytosol)
   Genes: (WP_001220233.1 or EUHG_RS07175) or (WP_001295237.1 or EUHG_RS13750 or EUHG_RS11225)
   KEGG R00158; MetaNetX MNXR105118

85. ITPcytidine 5-phosphotransferase (CYTDK3), EC 2.7.4.14
   Cytidine + ITP(3-) → CMP + H+ + IDP(3-)  (cytosol)
   Genes: (EUHG_RS04875 or WP_000125016.1) or (EUHG_RS18430 or WP_000808376.1)
   MetaNetX MNXR73711

86. Nucleoside-Diphosphate Kinase (ATP:IDP) (NDPK9), EC 2.7.4.6
   ATP + IDP(3-) ⇌ ADP + ITP(3-)  (cytosol)
   Genes: EUHG_RS19730 or WP_000963837.1
   Rhea 30350; KEGG R00722; MetaNetX MNXR101941